AUG25_reduced_model_CF_ZeLa_P6_Bio17 (LewisLabUCSD/iCHO3K): FATTY ACID METABOLISM (part 2 of 7)
Organism: an organism or community that the file does not name
1173 reactions and 120 genes.

reaction | equation | compartment | EC | gene rule | PMID
FAOXC140120m: Beta oxidation of long chain fatty acid | h2o + CoA + NAD+ + FAD + tetradecanoyl-coa (n-c14:0coa) -> acetyl-coa + H+ + NADH + FADH2 + dodecanoyl-coa (n-c12:0coa) | mitochondrion | - | Acadl and (Echs1 or Hadh or Hadha) and (Acaa2 or Hadhb) | -
HMR_3121: Palmitoyl Coenzyme A:Oxygen 2-Oxidoreductase | FAD + palmitoyl-coa (n-c16:0coa) -> FADH2 + trans-hexadec-2-enoyl-coa | mitochondrion | - | Acadm or Acadl or Acadvl or Acad9 | -
3HAD160m: 3-hydroxyacyl-CoA dehydratase (n-C16:0) | h2o + trans-hexadec-2-enoyl-coa <-> (s)-3-hydroxyhexadecanoyl-coa | mitochondrion | - | Hadha | -
3HDH160m: 3-hydroxyacyl-CoA dehydrogenase (n-C16:0) | NAD+ + (s)-3-hydroxyhexadecanoyl-coa -> H+ + NADH + 3-oxohexadecanoyl-coa | mitochondrion | - | Hsd17b10 or Hadha or Hadh | -
FAOXC161802m: Beta Oxidation Fatty Acid | 4 h2o + 4 CoA + 4 NAD+ + 3 FAD + trans-hexadec-2-enoyl-coa -> 4 acetyl-coa + 4 H+ + 4 NADH + 3 FADH2 + octanoyl-coa (n-c8:0coa) | mitochondrion | - | Acadm or Acads | -
r0309: Trans-Hexadec-2-Enoyl Coenzyme A Reductase | NADP+ + palmitoyl-coa (n-c16:0coa) <-> H+ + NADPH + trans-hexadec-2-enoyl-coa | mitochondrion | - | Pecr or Mecr | -
3HAD184n3p: 3-hydroxyacyl-CoA dehydratase (n-3,C18:4) | h2o + (2Z,6Z,9Z,12Z,15Z)-octadecapentenoyl-CoA <-> (S)-3-hydroxy-(6Z,9Z,12Z,15Z)-ocatadecatetraenoyl-CoA | peroxisome | - | Hsd17b4 or Ehhadh | -
3HAD183n6p: 3-hydroxyacyl-CoA dehydratase (n-6,C18:3) | h2o + (2Z,6Z,9Z,12Z)-octadecatetraenoyl-CoA <-> (S)-3-hydroxy-(6Z,9Z,12Z,15Z)-ocatadecatetraenoyl-CoA | peroxisome | - | Hsd17b4 or Ehhadh | -
RE2991X: 3-hydroxyacyl-CoA dehydrogenase (n-6,C18:3) | NAD+ + (S)-3-hydroxy-(6Z,9Z,12Z,15Z)-ocatadecatetraenoyl-CoA -> H+ + NADH + 3-oxo-(6Z,9Z,12Z,15Z)-ocatadecatetraenoyl-CoA | peroxisome | - | Hsd17b4 or Ehhadh | -
ACACT184n3p: acetyl-CoA C-acyltransferase (n-3,C18:4) | CoA + 3-oxo-(6Z,9Z,12Z,15Z)-ocatadecatetraenoyl-CoA -> acetyl-coa + (4Z,7Z,10Z,13Z)-hexadecatetraenoyl-CoA | peroxisome | - | LOC100754813 or LOC100753943 | -
RE2989X: acetyl-CoA C-acyltransferase (n-6,C18:3) | CoA + 3-oxo-(6Z,9Z,12Z,15Z)-ocatadecatetraenoyl-CoA -> acetyl-coa + 4z,7z,10z-hexadecatrienoyl coenzyme a | peroxisome | - | LOC100754813 or LOC100753943 or Scp2 | -
RE2994X: Acyl Coenzyme A Oxidase | o2 + 4z,7z,10z-hexadecatrienoyl coenzyme a -> hydrogen peroxide + (2E,4Z,7Z,10Z)-hexadecatetraenoyl-CoA | peroxisome | - | Acox3 or Acox1 | -
RE2993X: 2,4-Dienoyl Coenzyme A Reductase (NADPH) | H+ + NADPH + (2E,4Z,7Z,10Z)-hexadecatetraenoyl-CoA <-> NADP+ + 3z,7z,10z-hexadecatrienoyl coenzyme a | peroxisome | - | Decr2 | -
DDCI163n6p: Dodecenoyl-CoA isomerase (n-6,C16:3) | trans,cis,cis-2,7,10-hexadecatrienoyl-coa <-> 3z,7z,10z-hexadecatrienoyl coenzyme a | peroxisome | - | Eci2 or Ehhadh | -
DECR163n6p: 2,4 Dienoyl-CoA reductase (n-6,C16:3) | H+ + NADPH + (2Z,4Z,7Z,10Z)-hexadecatetraenoyl-CoA <-> NADP+ + 3z,7z,10z-hexadecatrienoyl coenzyme a | peroxisome | - | Decr2 or Pecr | -
3HAD224n6p: 3-hydroxyacyl-CoA dehydratase (n-6,C22:4) | h2o + 2e,7z,10z,13z,16z-docosapentaenoyl-coa <-> 3(s)-hydroxy-cis-15-tetracosaenoyl-coa | peroxisome | - | Hsd17b4 or Ehhadh | -
HMR_3332: 3-hydroxyacyl-CoA dehydrogenase (n-6,C22:4) | NAD+ + 3(s)-hydroxy-cis-15-tetracosaenoyl-coa -> H+ + NADH + 3-oxo-cis-15-tetracosaenoyl-coa | peroxisome | - | Hsd17b4 or Ehhadh | -
ACACT224n6p: acetyl-CoA C-acyltransferase (n-6,C22:4) | CoA + 3-oxo-cis-15-tetracosaenoyl-coa -> acetyl-coa + c20:4-coa | peroxisome | - | LOC100754813 or LOC100753943 | -
ACOAD204n6p: acyl-CoA oxidase (n-6,C20:4) | o2 + c20:4-coa -> hydrogen peroxide + 2-trans-cis,cis,cis,cis-4,8,11,14-eicosapentaenoyl-coa | peroxisome | - | Acox1 | -
3HAD204n6p: 3-hydroxyacyl-CoA dehydratase (n-6,C20:4) | h2o + 2-trans-cis,cis,cis,cis-4,8,11,14-eicosapentaenoyl-coa <-> (S)-3-hyroxy-(5Z,8Z,11Z,14Z)-eicosatetraenoyl-CoA | peroxisome | - | Hsd17b4 or Ehhadh | -
3HDH204n6p: 3-hydroxyacyl-CoA dehydrogenase (n-6,C20:4) | NAD+ + (S)-3-hyroxy-(5Z,8Z,11Z,14Z)-eicosatetraenoyl-CoA -> H+ + NADH + 3-oxo-(5Z,8Z,11Z,14Z)-eicosatetraenoyl-CoA | peroxisome | - | Hsd17b4 or Ehhadh | -
ACACT204n6p: acetyl-CoA C-acyltransferase (n-6,C20:4) | CoA + 3-oxo-(5Z,8Z,11Z,14Z)-eicosatetraenoyl-CoA -> acetyl-coa + (3Z,6Z,9Z,12Z)-octadecatetraenoyl-CoA | peroxisome | - | LOC100754813 or LOC100753943 | -
DDCI184n6p: Dodecenoyl-CoA isomerase (n-3,C18:4) | (3Z,6Z,9Z,12Z)-octadecatetraenoyl-CoA <-> (2Z,6Z,9Z,12Z)-octadecatetraenoyl-CoA | peroxisome | - | Eci2 or Ehhadh | -
RE2985X: Acyl Coenzyme A Oxidase | o2 + c20:4-coa -> hydrogen peroxide + 2-trans-cis,cis,cis,cis-4,8,11,14-eicosapentaenoyl coenzyme a | peroxisome | - | Acox3 or Acox1 | -
RE2996X: 2,4-Dienoyl Coenzyme A Reductase (NADPH) | H+ + NADPH + 2-trans-cis,cis,cis,cis-4,8,11,14-eicosapentaenoyl coenzyme a <-> NADP+ + trans-3-cis-8,11,14-eicosatetraenoyl coenzyme a | peroxisome | - | Decr2 | -
RE3002X: Dodecenoyl Coenzyme A Isomerase | (2E,8Z,11Z,14Z)-icosatetraenoyl-CoA(4-) <-> trans-3-cis-8,11,14-eicosatetraenoyl coenzyme a | peroxisome | - | Eci2 or Ehhadh | -
r0443: arachidonoyl-CoA:L-carnitine O-arachidonoyltransferase | c20:4-coa + l-carnitine -> CoA + c20:4 carnitine | peroxisome | - | Cpt1a and Cpt2 | -
HMR_3333: Acetyl Coenzyme A C-Acyltransferase | CoA + 3-oxo-cis-15-tetracosaenoyl-coa -> acetyl-coa + Docosenoyl-CoA | peroxisome | - | LOC100754813 | -
HMR_3334: acyl-CoA oxidase (n-9,C22:1) | o2 + Docosenoyl-CoA -> hydrogen peroxide + trans,cis-2,13-docosadienoyl-coa | peroxisome | - | Acox1 | -
HMR_3335: 3-hydroxyacyl-CoA dehydratase (n-9,C22:1) | h2o + trans,cis-2,13-docosadienoyl-coa <-> 3(s)-hydroxy-13cis-docosenoyl-coa | peroxisome | - | Hsd17b4 or Ehhadh | -
HMR_3336: 3-hydroxyacyl-CoA dehydrogenase (n-9,C22:1) | NAD+ + 3(s)-hydroxy-13cis-docosenoyl-coa -> H+ + NADH + 3-oxo-13cis-docosenoyl-coa | peroxisome | - | Hsd17b4 or Ehhadh | -
ACACT221n9p: acetyl-CoA C-acyltransferase (n-9,C22:1) | CoA + 3-oxo-13cis-docosenoyl-coa -> acetyl-coa + cis-13-eicosenoyl-coa | peroxisome | - | LOC100754813 or LOC100753943 | -
ACOAD201n9p: acyl-CoA oxidase (n-9,C20:1) | o2 + cis-13-eicosenoyl-coa -> hydrogen peroxide + trans,cis-2,11-eicosadienoyl-coa | peroxisome | - | Acox1 | -
HMR_3339: 3-hydroxyacyl-CoA dehydratase (n-9,C20:1) | h2o + trans,cis-2,11-eicosadienoyl-coa <-> 3(s)-hydroxy-11-cis-eicosenoyl-coa | peroxisome | - | Hsd17b4 or Ehhadh | -
HMR_3340: 3-hydroxyacyl-CoA dehydrogenase (n-9,C20:1) | NAD+ + 3(s)-hydroxy-11-cis-eicosenoyl-coa -> H+ + NADH + (11Z)-3-oxoicosa-11-enoyl-CoA | peroxisome | - | Hsd17b4 or Ehhadh | -
ACACT201n9p: acetyl-CoA C-acyltransferase (n-9,C20:1) | CoA + (11Z)-3-oxoicosa-11-enoyl-CoA -> acetyl-coa + 9-octadecenoyl coenzyme a | peroxisome | - | LOC100754813 or LOC100753943 | -
ACOATE181p: peroxisomal acyl-CoA thioesterase (C18:1) | h2o + 9-octadecenoyl coenzyme a -> H+ + CoA + octadecenoate (n-c18:1); cis-9-octadecenoate | peroxisome | - | Them5 or LOC100773433 | -
FACOAL181x: fatty-acid--CoA ligase (n-C18:1) | CoA + atp c10h12n5o13p3 + octadecenoate (n-c18:1); cis-9-octadecenoate -> diphosphate + amp c10h12n5o7p + 9-octadecenoyl coenzyme a | peroxisome | - | Acsl1 or Acsl3 or Acsl4 or Acsl5 or Acsl6 or Acsbg1 or Acsbg2 or LOC100773414 | -
HMR_3341: Acetyl Coenzyme A C-Acyltransferase | CoA + (11Z)-3-oxoicosa-11-enoyl-CoA -> acetyl-coa + octadecenoyl-coa (n-c18:1coa) | peroxisome | - | LOC100754813 | -
HMR_3342: Acyl Coenzyme A Oxidase | o2 + octadecenoyl-coa (n-c18:1coa) -> hydrogen peroxide + (2E,9Z)-octadecadienoyl-CoA(4-) | peroxisome | - | Acox3 or Acox1 | -
HMR_3343: 3-hydroxyacyl-CoA dehydratase (n-9,C18:1) | h2o + (2E,9Z)-octadecadienoyl-CoA(4-) <-> (S)-3-hyroxy-(9Z)-octadecenoyl-CoA | peroxisome | - | Hsd17b4 or Ehhadh | -
HMR_3344: 3-hydroxyacyl-CoA dehydrogenase (n-9,C18:1) | NAD+ + (S)-3-hyroxy-(9Z)-octadecenoyl-CoA -> H+ + NADH + 3-oxo-(9Z)-octadecenoyl-CoA | peroxisome | - | Hsd17b4 or Ehhadh | -
HMR_3345: acetyl-CoA C-acyltransferase (n-9,C18:1) | CoA + 3-oxo-(9Z)-octadecenoyl-CoA -> acetyl-coa + 7z-hexadecenoyl coenzyme a | peroxisome | - | LOC100754813 | -
HMR_3346: acyl-CoA oxidase (n-7,C16:1) | o2 + 7z-hexadecenoyl coenzyme a -> hydrogen peroxide + trans,cis-hexadeca-2,7-dienoyl coenzyme a | peroxisome | - | Acox1 | -
HMR_3347: 3-hydroxyacyl-CoA dehydratase (n-7,C16:1) | h2o + trans,cis-hexadeca-2,7-dienoyl coenzyme a <-> (s)-3-hydroxy-7-hexadecenoyl coenzyme a | peroxisome | - | Hsd17b4 or Ehhadh | -
HMR_3348: 3-hydroxyacyl-CoA dehydrogenase (n-7,C16:1) | NAD+ + (s)-3-hydroxy-7-hexadecenoyl coenzyme a -> H+ + NADH + (7Z)-3-oxohexadecenoyl-CoA(4-) | peroxisome | - | Hsd17b4 or Ehhadh | -
HMR_3349: acetyl-CoA C-acyltransferase (n-7,C16:1) | CoA + (7Z)-3-oxohexadecenoyl-CoA(4-) -> acetyl-coa + (5Z)-tetradecenoyl-CoA(4-) | peroxisome | - | LOC100754813 | -
HMR_3350: acyl-CoA oxidase (n-5,C14:1) | o2 + (5Z)-tetradecenoyl-CoA(4-) -> hydrogen peroxide + trans,cis-myristo-2,5-dienoyl coenzyme a | peroxisome | - | Acox1 | -
HMR_3351: 3-hydroxyacyl-CoA dehydratase (n-5,C14:1) | h2o + trans,cis-myristo-2,5-dienoyl coenzyme a <-> (3S,5Z)-3-hydroxytetradec-5-enoyl-CoA(4-) | peroxisome | - | Hsd17b4 or Ehhadh | -
HMR_3352: 3-hydroxyacyl-CoA dehydrogenase (n-5,C14:1) | NAD+ + (3S,5Z)-3-hydroxytetradec-5-enoyl-CoA(4-) -> H+ + NADH + 3-oxomyrist-5-enoyl coenzyme a | peroxisome | - | Hsd17b4 or Ehhadh | -
HMR_3353: acetyl-CoA C-acyltransferase (n-5,C14:1) | CoA + 3-oxomyrist-5-enoyl coenzyme a -> acetyl-coa + 3Z-dodecenoyl-CoA | peroxisome | - | LOC100754813 | -
DDCI121n3p: Dodecenoyl-CoA isomerase (n-3,C12:1) | trans-dodec-2-enoyl-coa <-> 3Z-dodecenoyl-CoA | peroxisome | - | Eci2 or Ehhadh | -
HMR_3361: Enoyl Coenzyme A Hydratase | h2o + (2E,9Z)-octadecadienoyl-CoA(4-) -> (s)-3-hydroxy-11-cis-octadecenoyl coenzyme a | peroxisome | - | Ehhadh | -
HMR_3362: 3-Hydroxyacyl Coenzyme A Dehydrogenase | NAD+ + (s)-3-hydroxy-11-cis-octadecenoyl coenzyme a -> H+ + NADH + (11Z)-3-oxooctadecenoyl-CoA | peroxisome | - | Hsd17b4 or Ehhadh | -
HMR_3363: Acetyl Coenzyme A C-Acyltransferase | CoA + (11Z)-3-oxooctadecenoyl-CoA -> acetyl-coa + hexadec-2-enoyl-CoA | peroxisome | - | LOC100754813 | -
ACOATE161p: peroxisomal acyl-CoA thioesterase (C16:1) | h2o + hexadec-2-enoyl-CoA -> H+ + CoA + hexadecenoate (n-c16:1) (n-7) | peroxisome | - | Them5 or LOC100773433 | -
FACOAL161x: fatty-acid--CoA ligase (n-C16:1) | CoA + atp c10h12n5o13p3 + hexadecenoate (n-c16:1) (n-7) -> diphosphate + amp c10h12n5o7p + hexadec-2-enoyl-CoA | peroxisome | - | Acsl1 or Acsl3 or Acsbg1 or Acsl4 or Acsl6 or LOC100772169 or Acsbg2 or Acsl5 or LOC100773414 or Slc27a3 | -
RE2913X | FAD + hexadec-2-enoyl-CoA <-> FADH2 + trans,cis-hexadeca-2,9-dienoyl coenzyme a | peroxisome | - | Acox1 or Acox3 | -
RE2919X: Enoyl Coenzyme A Hydratase | h2o + trans,cis-hexadeca-2,9-dienoyl coenzyme a <-> (S)-3-hydroxy-(9Z)-hexadecenoyl-CoA | peroxisome | - | Ehhadh | -
RE2908X: 3-Hydroxyacyl Coenzyme A Dehydrogenase | NAD+ + (S)-3-hydroxy-(9Z)-hexadecenoyl-CoA <-> H+ + NADH + 3-ketopalmitoleoyl-CoA | peroxisome | - | Hsd17b4 or Ehhadh | -
HMR_3337: Acetyl Coenzyme A C-Acyltransferase | CoA + 3-oxo-13cis-docosenoyl-coa -> acetyl-coa + 11z-eicosenoyl coenzyme a | peroxisome | - | LOC100754813 | -
HMR_3338: Acyl Coenzyme A Oxidase | o2 + 11z-eicosenoyl coenzyme a -> hydrogen peroxide + trans,cis-2,11-eicosadienoyl-coa | peroxisome | - | Acox3 or Acox1 | -
3HDH260p: 3-hydroxyacyl-CoA dehydrogenase (n-C26:0) | NAD+ -> H+ + NADH | peroxisome | - | Hsd17b4 or Ehhadh | -
ACCOAL2: Acetate--CoA ligase | atp c10h12n5o13p3 + 2 H+ + acetate -> diphosphate + 5-acetylphosphoadenosine | cytosol | - | Aacs or Acss2 | -
ACOAS: acetyl CoA synthase | CoA + 5-acetylphosphoadenosine -> amp c10h12n5o7p + 2 H+ + acetyl-coa | cytosol | - | Aacs or Acss2 | -
ACCOAC: acetyl-CoA carboxylase | atp c10h12n5o13p3 + acetyl-coa + bicarbonate -> H+ + phosphate + adp c10h12n5o10p2 + malonyl coa c24h33n7o19p3s | cytosol | 6.4.1.2 | Acaca and Acacb | -
FAEL204: fatty-acyl-CoA elongation (n-C20:4CoA) | 3 H+ + 2 NADPH + c20:4-coa + malonyl coa c24h33n7o19p3s -> h2o + co2 + 2 NADP+ + CoA + adrenyl coenzyme a | cytosol | - | (Elovl1 or Elovl2 or Elovl4 or Elovl5) and (Hacd1 or Hacd2 or Hacd3 or Hacd4) and Hsd17b12 and Tecr | -
ADRNCPT1: carnitine O-palmitoyltransferase | adrenyl coenzyme a + l-carnitine <-> CoA + Docosa-4,7,10,13,16-pentaenoyl carnitine | cytosol | - | Cpt1c or Cpt1b or Cpt1a | -
ADRNCRNt: transport into the mitochondria (carnitine) | Docosa-4,7,10,13,16-pentaenoyl carnitine [cytosol] -> Docosa-4,7,10,13,16-pentaenoyl carnitine [mitochondrion] | several | - | Slc25a20 | -
ADRNCPT2: carnitine transferase | CoA + Docosa-4,7,10,13,16-pentaenoyl carnitine -> l-carnitine + adrenyl coenzyme a | mitochondrion | - | Cpt2 | -
ACOAD224n6m: acyl-CoA dehydrogenase (n-6,C22:4) | FAD + adrenyl coenzyme a -> FADH2 + 2e,7z,10z,13z,16z-docosapentaenoyl-coa | mitochondrion | - | Acadvl | -
3HAD224n6m: 3-hydroxyacyl-CoA dehydratase (n-6,C22:4) | h2o + 2e,7z,10z,13z,16z-docosapentaenoyl-coa <-> 3(s)-hydroxy-cis-15-tetracosaenoyl-coa | mitochondrion | - | Hadha | -
3HDH224n6m: 3-hydroxyacyl-CoA dehydrogenase (n-6,C22:4) | NAD+ + 3(s)-hydroxy-cis-15-tetracosaenoyl-coa -> H+ + NADH + 3-oxo-cis-15-tetracosaenoyl-coa | mitochondrion | - | Hadha | -
ACACT224n6m: acetyl-CoA C-acyltransferase (n-6,C22:4) | CoA + 3-oxo-cis-15-tetracosaenoyl-coa -> acetyl-coa + c20:4-coa | mitochondrion | - | Acaa2 or Hadhb | -
ACOAD204n6m: acyl-CoA dehydrogenase (n-6,C20:4) | FAD + c20:4-coa -> FADH2 + 2-trans-cis,cis,cis,cis-4,8,11,14-eicosapentaenoyl-coa | mitochondrion | - | Acadvl | -
3HAD204n6m: 3-hydroxyacyl-CoA dehydratase (n-6,C20:4) | h2o + 2-trans-cis,cis,cis,cis-4,8,11,14-eicosapentaenoyl-coa <-> (S)-3-hyroxy-(5Z,8Z,11Z,14Z)-eicosatetraenoyl-CoA | mitochondrion | - | Hadha | -
3HDH204n6m: 3-hydroxyacyl-CoA dehydrogenase (n-6,C20:4) | NAD+ + (S)-3-hyroxy-(5Z,8Z,11Z,14Z)-eicosatetraenoyl-CoA -> H+ + NADH + 3-oxo-(5Z,8Z,11Z,14Z)-eicosatetraenoyl-CoA | mitochondrion | - | Hadha | -
ACACT204n6m: acetyl-CoA C-acyltransferase (n-6,C20:4) | CoA + 3-oxo-(5Z,8Z,11Z,14Z)-eicosatetraenoyl-CoA -> acetyl-coa + (3Z,6Z,9Z,12Z)-octadecatetraenoyl-CoA | mitochondrion | - | Acaa2 or Hadhb | -
DDCI184n6m: Dodecenoyl-CoA isomerase (n-3,C18:4) | (3Z,6Z,9Z,12Z)-octadecatetraenoyl-CoA <-> (2Z,6Z,9Z,12Z)-octadecatetraenoyl-CoA | mitochondrion | - | Eci2 or Eci1 | -
3HAD183n6m: 3-hydroxyacyl-CoA dehydratase (n-6,C18:3) | h2o + (2Z,6Z,9Z,12Z)-octadecatetraenoyl-CoA <-> (S)-3-hydroxy-(6Z,9Z,12Z,15Z)-ocatadecatetraenoyl-CoA | mitochondrion | - | Hadha | -
3HAD184n3m: 3-hydroxyacyl-CoA dehydratase (n-3,C18:4) | h2o + (2Z,6Z,9Z,12Z,15Z)-octadecapentenoyl-CoA <-> (S)-3-hydroxy-(6Z,9Z,12Z,15Z)-ocatadecatetraenoyl-CoA | mitochondrion | - | Hadha | -
HMR_3454: 3-hydroxyacyl-CoA dehydrogenase (n-6,C18:3) | NAD+ + (S)-3-hydroxy-(6Z,9Z,12Z,15Z)-ocatadecatetraenoyl-CoA -> H+ + NADH + 3-oxo-(6Z,9Z,12Z,15Z)-ocatadecatetraenoyl-CoA | mitochondrion | - | Hadha | -
FAOXC184C163m: Fatty Acid Beta Oxidation (C18:4->C16:3), Mitochondrial | h2o + CoA + NAD+ + (2Z,6Z,9Z,12Z)-octadecatetraenoyl-CoA -> acetyl-coa + H+ + NADH + 4,7,10-hexadecatrienoyl coenzyme a | mitochondrion | - | Hadha and Hadhb | -
FAOXC163C164Gm: Fatty Acid Beta Oxidation (C16:3->C16:4), Mitochondrial | FAD + 4,7,10-hexadecatrienoyl coenzyme a -> FADH2 + (2Z,4Z,7Z,10Z)-hexadecatetraenoyl-CoA | mitochondrion | - | Acadvl or Acadl | -
FAOXC184_3Z_6Z_9Z_12Zm: Beta oxidation of long chain fatty acid | h2o + CoA + NAD+ + (3Z,6Z,9Z,12Z)-octadecatetraenoyl-CoA -> acetyl-coa + H+ + NADH + 4z,7z,10z-hexadecatrienoyl coenzyme a | mitochondrion | - | (Acadl or Acadvl) and Hadha and Hadhb | -
FAOXC204: Beta Oxidation of Long Chain Fatty Acid | 9 h2o + 9 CoA + 9 NAD+ + 5 FAD + c20:4-coa -> 10 acetyl-coa + 9 H+ + 9 NADH + 5 FADH2 | mitochondrion | - | Acads or Acads or Acadm or Acadm | -
FAOXC204_5Z_8Z_11Z_14Zm: Beta oxidation of long chain fatty acid | h2o + CoA + NAD+ + FAD + c20:4-coa -> acetyl-coa + H+ + NADH + FADH2 + (3Z,6Z,9Z,12Z)-octadecatetraenoyl-CoA | mitochondrion | - | (Acadvl or Acadl) and Hadha and Hadhb | -
RE2985M: Acyl Coenzyme A Oxidase | o2 + c20:4-coa -> hydrogen peroxide + 2-trans-cis,cis,cis,cis-4,8,11,14-eicosapentaenoyl coenzyme a | mitochondrion | - | Acox1 | -
HMR_3446: 2, 4-Dienoyl Coenzyme A Reductase (NADPH) | H+ + NADPH + 2-trans-cis,cis,cis,cis-4,8,11,14-eicosapentaenoyl coenzyme a -> NADP+ + trans-3-cis-8,11,14-eicosatetraenoyl coenzyme a | mitochondrion | - | Decr1 or Decr2 | -
HMR_3447: Dodecenoyl Coenzyme A Isomerase | trans-3-cis-8,11,14-eicosatetraenoyl coenzyme a -> (2E,8Z,11Z,14Z)-icosatetraenoyl-CoA(4-) | mitochondrion | - | Ech1 or Eci1 or Eci2 | -
HMR_3449: 3-hydroxyacyl-CoA dehydratase (n-6,C20:3) | h2o + (2E,8Z,11Z,14Z)-icosatetraenoyl-CoA(4-) <-> 3(s)-hydroxy-dihomo-gama-linolenoyl coenzyme a | mitochondrion | - | Hadha | -
HMR_3450: 3-hydroxyacyl-CoA dehydrogenase (n-6,C20:3) | NAD+ + 3(s)-hydroxy-dihomo-gama-linolenoyl coenzyme a -> H+ + NADH + 3-oxo-dihomo-gama-linolenoyl-coa | mitochondrion | - | Hadha | -
HMR_3451: acetyl-CoA C-acyltransferase (n-6,C20:3) | CoA + 3-oxo-dihomo-gama-linolenoyl-coa -> acetyl-coa + gamma-linolenoyl-coa | mitochondrion | - | Acaa2 or Hadhb | -
ACOAD183n6m: acyl-CoA dehydrogenase (n-6,C18:3) | FAD + gamma-linolenoyl-coa -> FADH2 + (2Z,6Z,9Z,12Z)-octadecatetraenoyl-CoA | mitochondrion | - | Acadl or Acadvl or Acad9 | -
FAOXC183_6Z_9Z_12Zm: Beta oxidation of long chain fatty acid | h2o + CoA + NAD+ + FAD + gamma-linolenoyl-coa -> acetyl-coa + H+ + NADH + FADH2 + 4z,7z,10z-hexadecatrienoyl coenzyme a | mitochondrion | - | (Acadl or Acadvl) and Hadha and Hadhb | -
FAOXC183806m: Beta Oxidation of Fatty Acid | 5 h2o + 5 CoA + 5 NAD+ + 2 o2 + gamma-linolenoyl-coa -> 5 acetyl-coa + 5 H+ + 5 NADH + 2 hydrogen peroxide + octanoyl-coa (n-c8:0coa) | mitochondrion | - | Acadm or Acads | -
FAOXC183C163Gm: Fatty Acid Beta Oxidation (C18:3->C16:3), Mitochondrial | h2o + CoA + NAD+ + FAD + gamma-linolenoyl-coa -> acetyl-coa + H+ + NADH + FADH2 + 4,7,10-hexadecatrienoyl coenzyme a | mitochondrion | - | (Acadl or Acadvl) and Hadha and Hadhb | -
HMR_3452: Medium-Chain Acyl Coenzyme A Dehydrogenase | FAD + gamma-linolenoyl-coa -> FADH2 + 2e,6z,9z,12z-octadecatetraenoyl coenzyme a | mitochondrion | - | Acadvl or Acadl or Acadm or Acad9 | -
HMR_3453: Enoyl Coenzyme A Hydratase | h2o + 2e,6z,9z,12z-octadecatetraenoyl coenzyme a -> (S)-3-hydroxy-(6Z,9Z,12Z,15Z)-ocatadecatetraenoyl-CoA | mitochondrion | - | Hadha or Echs1 | -
DDCI225n3m: Dodecenoyl-CoA isomerase (n-3,C22:5) | 2e,7z,10z,13z,16z-docosapentaenoyl-coa <-> (3Z,7Z,10Z,13Z,16Z)-docosapentaenoyl-CoA | mitochondrion | - | Eci2 or Eci1 | -
DECR226n3m: 2,4 Dienoyl-CoA reductase (n-3,C22:5) | H+ + NADPH + (2Z,4Z,7Z,10Z,13Z,16Z)-docosahexaenoyl-CoA <-> NADP+ + (3Z,7Z,10Z,13Z,16Z)-docosapentaenoyl-CoA | mitochondrion | - | Decr1 | -
FAOXC2242046m: Beta oxidation of long chain fatty acid | h2o + CoA + NAD+ + FAD + adrenyl coenzyme a -> acetyl-coa + H+ + NADH + FADH2 + c20:4-coa | mitochondrion | - | Acadvl and Hadha and Hadhb | -
HMR_3421: Enoyl Coenzyme A Hydratase | 10 h2o + 10 CoA + 10 NAD+ + 6 FAD + adrenyl coenzyme a -> 11 acetyl-coa + 10 H+ + 10 NADH + 6 FADH2 | mitochondrion | - | Hsd17b10 or Acadvl or Acadl or Acadm or Echs1 or Hadhb or Acaa2 or Acad9 | -
DCSPTN1CPT2: carnitine transferase | CoA + Docosa-4,7,10,13,16-pentaenoyl carnitine -> l-carnitine + docosa-4,7,10,13,16-pentaenoyl coenzyme a | mitochondrion | - | Cpt2 | -
ACOAD225n3m: acyl-CoA dehydrogenase (n-3,C22:5) | FAD + docosa-4,7,10,13,16-pentaenoyl coenzyme a -> FADH2 + (2Z,4Z,7Z,10Z,13Z,16Z)-docosahexaenoyl-CoA | mitochondrion | - | Acadvl | -
FAOXC225_4Z_7Z_10Z_13Z_16Zm: Beta oxidation of long chain fatty acid | h2o + CoA + NAD+ + NADPH + FAD + docosa-4,7,10,13,16-pentaenoyl coenzyme a -> acetyl-coa + NADH + NADP+ + FADH2 + c20:4-coa | mitochondrion | - | Acadvl and Hadha and Hadhb and Decr1 and (Eci1 or LOC100773350 or Eci2) | -
FAOXC2251836m: Beta Oxidation of Fatty Acid | 2 h2o + 2 CoA + 2 NAD+ + docosa-4,7,10,13,16-pentaenoyl coenzyme a -> 2 acetyl-coa + 2 H+ + 2 NADH + gamma-linolenoyl-coa | mitochondrion | - | Acadm or Acads | -
FAOXC2252053m: Beta Oxidation of Long Chain Fatty Acid | h2o + CoA + NAD+ + o2 + docosa-4,7,10,13,16-pentaenoyl coenzyme a -> acetyl-coa + H+ + NADH + hydrogen peroxide + timnodonyl coenzyme a | mitochondrion | - | Acads or Acadm | -
ACOAD205n3m: acyl-CoA dehydrogenase (n-3,C20:5) | FAD + timnodonyl coenzyme a -> FADH2 + (2Z,5Z,8Z,11Z,14Z,17Z)-eicosahexaenoyl-CoA | mitochondrion | - | Acadvl | -
3HAD205n3m: 3-hydroxyacyl-CoA dehydratase (n-3,C20:5) | h2o + (2Z,5Z,8Z,11Z,14Z,17Z)-eicosahexaenoyl-CoA <-> (S)-3-hyroxy-(5Z,8Z,11Z,14Z,17Z)-eicosapentaenoyl-CoA | mitochondrion | - | Hadha | -
3HDH205n3m: 3-hydroxyacyl-CoA dehydrogenase (n-3,C20:5) | NAD+ + (S)-3-hyroxy-(5Z,8Z,11Z,14Z,17Z)-eicosapentaenoyl-CoA -> H+ + NADH + 3-oxo-(5Z,8Z,11Z,14Z,17Z)-eicosapentaenoyl-CoA | mitochondrion | - | Hadha | -
ACACT205n3m: acetyl-CoA C-acyltransferase (n-3,C20:5) | CoA + 3-oxo-(5Z,8Z,11Z,14Z,17Z)-eicosapentaenoyl-CoA -> acetyl-coa + (3z,6z,9z,12z,15z)-octadecapentaenoyl-coa (c18:5 fatty acyl-coa, derived from c20:5) | mitochondrion | - | Acaa2 or Hadhb | -
DDCI185n3m: Dodecenoyl-CoA isomerase (n-3,C18:5) | (2Z,6Z,9Z,12Z,15Z)-octadecapentenoyl-CoA <-> (3z,6z,9z,12z,15z)-octadecapentaenoyl-coa (c18:5 fatty acyl-coa, derived from c20:5) | mitochondrion | - | Eci2 or Eci1 | -
FAOXC2051843m: Beta Oxidation of Fatty Acid | h2o + CoA + NAD+ + timnodonyl coenzyme a -> acetyl-coa + H+ + NADH + stearidonyl coenzyme a | mitochondrion | - | Acadm or Acads | -
ACOAD184n3m: acyl-CoA dehydrogenase (n-3,C18:4) | FAD + stearidonyl coenzyme a -> FADH2 + (2Z,6Z,9Z,12Z,15Z)-octadecapentenoyl-CoA | mitochondrion | - | Acadl or Acadvl or Acad9 | -
FAOXC184_6Z_9Z_12Z_15Zm: Fatty Acid Beta Oxidation (C18:4->C16:4), Mitochondrial | h2o + CoA + NAD+ + FAD + stearidonyl coenzyme a -> acetyl-coa + H+ + NADH + FADH2 + (4Z,7Z,10Z,13Z)-hexadecatetraenoyl-CoA | mitochondrion | - | (Acadl or Acadvl) and Hadha and Hadhb | -
FAOXC18480m: Beta Oxidation of Fatty Acid | 5 h2o + 5 CoA + 5 NAD+ + FAD + stearidonyl coenzyme a -> 5 acetyl-coa + 5 H+ + 5 NADH + FADH2 + octanoyl-coa (n-c8:0coa) | mitochondrion | - | Acadm or Acads | -
HMR_9719: Enoyl Coenzyme A Hydratase | 8 h2o + 8 CoA + 8 NAD+ + 4 FAD + stearidonyl coenzyme a -> 9 acetyl-coa + 8 H+ + 8 NADH + 4 FADH2 | mitochondrion | - | Hsd17b10 or Acadvl or Acadl or Acadm or Echs1 or Hadhb or Acaa2 or Acad9 | -
HMR_3428: Enoyl Coenzyme A Hydratase | 9 h2o + 9 CoA + 9 NAD+ + 4 FAD + timnodonyl coenzyme a -> 10 acetyl-coa + 9 H+ + 9 NADH + 4 FADH2 | mitochondrion | - | Hsd17b10 or Acadvl or Acadl or Acadm or Echs1 or Hadhb or Acaa2 or Acad9 | -
FAOXC225C226m: Fatty Acid Beta Oxidation (C22:5->C22:6), Mitochondrial | FAD + docosa-4,7,10,13,16-pentaenoyl coenzyme a -> FADH2 + 2,4,7,10,13,16-docosahexenoyl coenzyme a | mitochondrion | - | Acadvl | -
FAOXC226C225m: Fatty Acid Beta Oxidation (C22:6->C22:5), Mitochondrial | H+ + NADPH + 2,4,7,10,13,16-docosahexenoyl coenzyme a -> NADP+ + 3,7,10,13,16-docosapentenoyl coenzyme a | mitochondrion | - | Decr1 | -
FAOXC225m: Isomerization (C22:5), Mitochondrial | 3,7,10,13,16-docosapentenoyl coenzyme a -> 2,7,10,13,16-docosapentenoyl coenzyme a | mitochondrion | - | Eci1 | -
FAOXC225C204m: Fatty Acid Beta Oxidation (C22:5->C20:4), Mitochondrial | h2o + CoA + NAD+ + 2,7,10,13,16-docosapentenoyl coenzyme a -> acetyl-coa + H+ + NADH + 5,8,11,14-eicosatetraenoyl coenzyme a | mitochondrion | - | Hadha and Hadhb | -
FAOXC204C184m: Fatty Acid Beta Oxidation (C20:4->C18:4), Mitochondrial | h2o + CoA + NAD+ + FAD + 5,8,11,14-eicosatetraenoyl coenzyme a -> acetyl-coa + H+ + NADH + FADH2 + (3Z,6Z,9Z,12Z)-octadecatetraenoyl-CoA | mitochondrion | - | (Acadvl or Acadl) and Hadha and Hadhb | -
HMR_3422: Enoyl Coenzyme A Hydratase | 10 h2o + 10 CoA + 10 NAD+ + 5 FAD + docosa-4,7,10,13,16-pentaenoyl coenzyme a -> 11 acetyl-coa + 10 H+ + 10 NADH + 5 FADH2 | mitochondrion | - | Hsd17b10 or Acadvl or Acadl or Acadm or Echs1 or Hadhb or Acaa2 or Acad9 | -
DCSPTN1CPT1: carnitine O-palmitoyltransferase | docosa-4,7,10,13,16-pentaenoyl coenzyme a + l-carnitine <-> CoA + Docosa-4,7,10,13,16-pentaenoyl carnitine | cytosol | - | Cpt1c or Cpt1b or Cpt1a | -
HMR_0414: acyl-CoA thioesterase (C22:4) | h2o + adrenyl coenzyme a -> H+ + CoA + adrenic acid | cytosol | - | Acot7 or Acot11 or Acot13 or LOC100773433 | -
FACOAL224: fatty-acid--CoA ligase | atp c10h12n5o13p3 + CoA + adrenic acid -> amp c10h12n5o7p + diphosphate + adrenyl coenzyme a | cytosol | - | Acsl1 or Acsl3 or Slc27a2 or Slc27a2 or Acsl4 or Acsl6 or LOC100772169 or Acsbg2 or Acsl5 or LOC100773414 | -
HMR_2395: Very-Long-Chain 3-Oxoacyl Coenzyme A Synthase | H+ + adrenyl coenzyme a + malonyl coa c24h33n7o19p3s -> co2 + CoA + 3-oxo-tetracosa-9,12,15,18-all-cis-tetraenoyl-coa | cytosol | - | Elovl5 or Elovl1 or Elovl4 or Elovl3 or Elovl7 or LOC100763438 or Elovl2 | -
RE3154C: RE3154 | H+ + NADPH + 3-oxo-tetracosa-9,12,15,18-all-cis-tetraenoyl-coa <-> NADP+ + 3(s)-hydroxy-tetracosa-12,15,18,21-all-cis-tetraenoyl-coa | cytosol | - | - | -
RE3175C: RE3175 | H+ + NADPH + 3-oxo-tetracosa-12,15,18,21-all-cis-tetraenoyl-coa <-> NADP+ + 3(s)-hydroxy-tetracosa-12,15,18,21-all-cis-tetraenoyl-coa | cytosol | - | - | -
RE3176C: RE3176 | 3(s)-hydroxy-tetracosa-12,15,18,21-all-cis-tetraenoyl-coa <-> h2o + trans,cis,cis,cis,cis-2,12,15,18,21-tetracosapentaenoyl-coa | cytosol | - | - | -
RE3173C: RE3173 | H+ + NADPH + trans,cis,cis,cis,cis-2,12,15,18,21-tetracosapentaenoyl-coa <-> NADP+ + all-cis-12,15,18,21-tetracosatetraenoyl-coa | cytosol | - | - | -
HMR_0393: Long-Chain-Fatty-Acid Coenzyme A Ligase | atp c10h12n5o13p3 + CoA + 12z,15z,18z,21z-tetracosatetraenoic acid <-> amp c10h12n5o7p + diphosphate + all-cis-12,15,18,21-tetracosatetraenoyl-coa | cytosol | - | Acsl4 or Acsbg1 or Acsl3 or Acsbg2 or Slc27a2 or Acsl1 or Acsl6 or Acsl5 | -
HMR_0394: Palmitoyl Coenzyme A Hydrolase | h2o + all-cis-12,15,18,21-tetracosatetraenoyl-coa -> H+ + CoA + 12z,15z,18z,21z-tetracosatetraenoic acid | cytosol | - | LOC100753222 or LOC100753824 or Acot7 or Baat or LOC100756541 or Them5 or Them4 or LOC100772859 or LOC100773433 or LOC118238884 | -
HMR_2877: Carnitine O-Palmitoyltransferase | l-carnitine + all-cis-12,15,18,21-tetracosatetraenoyl-coa <-> CoA + 12z,15z,18z,21z-tetracosatetraenoylcarnitine | cytosol | - | Cpt1a or Cpt1c or Cpt1b | -
HMR_2190: Very-Long-Chain 3-Oxoacyl Coenzyme A Synthase | H+ + palmitoyl-coa (n-c16:0coa) + malonyl coa c24h33n7o19p3s -> co2 + CoA + 3-oxooctadecanoyl-coa(4-) | cytosol | - | LOC100763438 or Elovl1 or Elovl7 | -
RE0581C: RE0581 | H+ + NADPH + 3-oxooctadecanoyl-coa(4-) <-> NADP+ + 3-hydroxyoctadecanoyl-coa(4-) | cytosol | 1.1.1.211, 1.1.1.330 | - | -
HMR_2193: Very-Long-Chain (3R)-3-Hydroxyacyl Coenzyme A Dehydratase | 3-hydroxyoctadecanoyl-coa(4-) -> h2o + trans-octadec-2-enoyl-coa | cytosol | - | Hacd3 or Higd2a or Hacd1 or Hacd4 or Hacd2 | -
ACOATE1812: acyl-CoA thioesterase (C18:12) | h2o + trans-octadec-2-enoyl-coa -> H+ + CoA + elaidic acid | cytosol | - | Acot7 or Acot11 or Acot13 or Acot12 or Them4 | -
FACOAL1813: fatty-acid--CoA ligase | atp c10h12n5o13p3 + CoA + elaidic acid -> amp c10h12n5o7p + diphosphate + trans-octadec-2-enoyl-coa | cytosol | - | Acsl1 or Acsl3 or Acsbg1 or Acsl4 or Acsl6 or LOC100772169 or Acsbg2 or Acsl5 or LOC100773414 or Slc27a3 | -
ELAIDCPT1: carnitine O-palmitoyltransferase | l-carnitine + trans-octadec-2-enoyl-coa <-> CoA + elaidic carnitine | cytosol | - | Cpt1c or Cpt1b or Cpt1a | -
ELAIDCRNt: transport into the mitochondria (carnitine) | elaidic carnitine [cytosol] -> elaidic carnitine [mitochondrion] | several | - | Slc25a20 | -
ELAIDCPT2: carnitine fatty-acyl transferase (elaidic carnitine) | CoA + elaidic carnitine -> l-carnitine + trans-octadec-2-enoyl-coa | mitochondrion | - | Cpt2 | -
FAOXC181_9Em: Beta oxidation fatty acid | h2o + CoA + NAD+ + FAD + trans-octadec-2-enoyl-coa -> acetyl-coa + H+ + NADH + FADH2 + 7e-hexadecenoyl coenzyme a | mitochondrion | - | (Acadl or Acadvl) and Hadha and Hadhb | -
FAOXC161_7Em: Beta oxidation fatty acid | h2o + CoA + NAD+ + FAD + 7e-hexadecenoyl coenzyme a -> acetyl-coa + H+ + NADH + FADH2 + (5E)-tetradecenoyl-CoA | mitochondrion | - | (Acadvl or Acadl) and Hadha and Hadhb | -
FAOXC141_5Em: Beta oxidation fatty acid | h2o + CoA + NAD+ + FAD + (5E)-tetradecenoyl-CoA -> acetyl-coa + H+ + NADH + FADH2 + (3e)c12:1 fatty acyl-coa, derived from c18:1 | mitochondrion | - | Acadl and Hadha and Hadhb | -
FAOXC121_3Em: Beta oxidation fatty acid | h2o + CoA + NAD+ + (3e)c12:1 fatty acyl-coa, derived from c18:1 -> acetyl-coa + H+ + NADH + decanoyl-coa (n-c10:0coa) | mitochondrion | - | (Eci1 or LOC100773350 or Eci2) and Hadha and Hadhb | -
HMR_3116: 3-hydroxyacyl-CoA dehydratase (n-C18:0) | h2o + trans-octadec-2-enoyl-coa <-> 3-hydroxyoctadecanoyl-coa(4-) | mitochondrion | - | Hadha | -
HMR_3117: 3-hydroxyacyl-CoA dehydrogenase (n-C18:0) | NAD+ + 3-hydroxyoctadecanoyl-coa(4-) -> H+ + NADH + 3-oxooctadecanoyl-coa(4-) | mitochondrion | - | Hadha or Hadh | -
HMR_3118: acetyl-CoA C-acyltransferase (n-C18:0) | CoA + 3-oxooctadecanoyl-coa(4-) -> acetyl-coa + palmitoyl-coa (n-c16:0coa) | mitochondrion | - | Acaa2 or Hadhb | -
HMR_2666: Carnitine O-Palmitoyltransferase | l-carnitine + 9e-octadecenoic acid <-> CoA + elaidic carnitine | cytosol | - | Cpt1a or Cpt1c or Cpt1b | -
HMR_0267: Long-Chain-Fatty-Acid Coenzyme A Ligase | atp c10h12n5o13p3 + CoA + elaidic acid <-> amp c10h12n5o7p + diphosphate + 9e-octadecenoic acid | cytosol | - | Acsl4 or Acsbg1 or Acsl3 or Acsbg2 or Slc27a2 or Acsl1 or Acsl6 or Acsl5 | -
HMR_0268: Palmitoyl Coenzyme A Hydrolase | h2o + 9e-octadecenoic acid -> H+ + CoA + elaidic acid | cytosol | - | LOC100753222 or LOC100753824 or Acot7 or Baat or LOC100756541 or Them5 or Them4 or LOC100772859 or LOC100773433 or LOC118238884 | -
HMR_2215: Very-Long-Chain 3-Oxoacyl Coenzyme A Synthase | H+ + Lignoceroyl coenzyme A + malonyl coa c24h33n7o19p3s -> co2 + CoA + 3-oxohexacosyl coenzyme a | cytosol | - | Elovl5 or Elovl1 or Elovl4 or Elovl3 or Elovl7 or LOC100763438 or Elovl2 | -
HMR_2217: Very-Long-Chain 3-Oxoacyl Coenzyme A Reductase | H+ + NADPH + 3-oxohexacosyl coenzyme a -> NADP+ + 3-hydroxyhexacosanoyl coenzyme a | cytosol | - | Hsd17b12 | -
HMR_2218: Very-Long-Chain (3R)-3-Hydroxyacyl Coenzyme A Dehydratase | 3-hydroxyhexacosanoyl coenzyme a -> h2o + (2e)-hexacosenoyl coenzyme a | cytosol | - | Hacd3 or Higd2a or Hacd1 or Hacd4 or Hacd2 | -
HMR_2219: Very-Long-Chain Enoyl Coenzyme A Reductase | H+ + NADPH + (2e)-hexacosenoyl coenzyme a -> NADP+ + hexacosanoyl coa n c260coa c47h82n7o17p3s | cytosol | - | Tecr or Tecrl | -
FACOAL260: fatty-acid--CoA ligase (n-C26:0) | atp c10h12n5o13p3 + CoA + Hexacosanoic acid <-> amp c10h12n5o7p + diphosphate + hexacosanoyl coa n c260coa c47h82n7o17p3s | cytosol | - | Slc27a5 | -
HEXCCPT1: carnitine O-palmitoyltransferase | l-carnitine + hexacosanoyl coa n c260coa c47h82n7o17p3s <-> CoA + hexacosanoyl carnitine | cytosol | - | Cpt1c or Cpt1b or Cpt1a | -
HEXCCRNt: transport into the mitochondria (carnitine) | hexacosanoyl carnitine [cytosol] -> hexacosanoyl carnitine [mitochondrion] | several | - | Slc25a20 | -
HEXCCPT2: carnitine transferase | CoA + hexacosanoyl carnitine -> l-carnitine + hexacosanoyl-coa (n-c26:0coa) | mitochondrion | - | Cpt2 | -
HMR_0342: Palmitoyl Coenzyme A Hydrolase | h2o + hexacosanoyl coa n c260coa c47h82n7o17p3s -> H+ + CoA + Hexacosanoic acid | cytosol | - | LOC100753222 or LOC100753824 or Acot7 or Baat or LOC100756541 or Them5 or Them4 or LOC100772859 or LOC100773433 or LOC118238884 | -
HMR_2259: Very-Long-Chain 3-Oxoacyl Coenzyme A Synthase | H+ + malonyl coa c24h33n7o19p3s + heptadecanoyl coa -> co2 + CoA + 3-oxononadecanoyl coenzyme a | cytosol | - | Elovl5 or Elovl1 or Elovl4 or Elovl3 or Elovl7 or LOC100763438 or Elovl2 | -
HMR_2260: Very-Long-Chain 3-Oxoacyl Coenzyme A Reductase | H+ + NADPH + 3-oxononadecanoyl coenzyme a -> NADP+ + 3-hydroxynonadecanoyl coenzyme a | cytosol | - | Hsd17b12 | -
HMR_2261: Very-Long-Chain (3R)-3-Hydroxyacyl Coenzyme A Dehydratase | 3-hydroxynonadecanoyl coenzyme a -> h2o + (2e)-nonadecenoyl coenzyme a | cytosol | - | Hacd3 or Higd2a or Hacd1 or Hacd4 or Hacd2 | -
HMR_2262: Very-Long-Chain Enoyl Coenzyme A Reductase | H+ + NADPH + (2e)-nonadecenoyl coenzyme a -> NADP+ + nonadecanoyl coenzyme a | cytosol | - | Tecr or Tecrl | -
HMR_0279: Long-Chain-Fatty-Acid Coenzyme A Ligase | atp c10h12n5o13p3 + CoA + nonadecanoic acid <-> amp c10h12n5o7p + diphosphate + nonadecanoyl coenzyme a | cytosol | - | Acsl4 or Acsbg1 or Acsl3 or Acsbg2 or Slc27a2 or Acsl1 or Acsl6 or Acsl5 | -
HMR_0280: Palmitoyl Coenzyme A Hydrolase | h2o + nonadecanoyl coenzyme a -> H+ + CoA + nonadecanoic acid | cytosol | - | LOC100753222 or LOC100753824 or Acot7 or Baat or LOC100756541 or Them5 or Them4 or LOC100772859 or LOC100773433 or LOC118238884 | -